Fluorobenzoate degradation in Salmonella enterica subsp enterica serovar Agona str 66 F 99
Subsystem of AGORA2 Salmonella enterica subsp enterica serovar Agona str 66 F 99, a genome-scale metabolic model of Salmonella enterica subsp enterica serovar Agona str 66 F 99, version 2.01. It holds 3 reactions and 1 gene.

1. 3-fluorocyclohexadiene-cis,cis-1,2-diol-1-carboxylate:NAD+oxidoreductase (decarboxylating) (3FCHDCOR)
   3-Fluorocyclohexadiene-cis,cis-1,2-diol-1-carboxylate + NAD+ -> 3-Fluorocatechol + CO2 + NADH  (cytosol)
   Genes: WP_001112174.1

2. 4-fluorocyclohexadiene-cis,cis-1,2-diol-1-carboxylate:NAD+oxidoreductase (decarboxylating) (4FCHDCOR)
   4-Fluorocyclohexadiene-cis,cis-1,2-diol-1-carboxylate + NAD+ <-> 4-Fluorocatechol + CO2 + NADH  (cytosol)
   Genes: WP_001112174.1

3. 5-Fluorocyclohexadiene-cis,cis-1,2-diol-1-carboxylate:NAD+oxidoreductase (decarboxylating) (5FCHDCOR)
   5-Fluorocyclohexadiene-cis,cis-1,2-diol-1-carboxylate + NAD+ <-> 4-Fluorocatechol + CO2 + NADH  (cytosol)
   Genes: WP_001112174.1